Pathway: Bacterial secretion system - Bacillus sp. BD59S
KEGG pathway babd03070
Organism: Bacillus sp. BD59S (Prokaryotes > Bacteria > Bacilli > Bacillus)
Projected from a reference pathway through KEGG orthologs, so not all of it need apply to this organism.
Only part of this genome's gene assignments is listed here.
Class: Environmental Information Processing > Membrane transport

## Genes
  secE (EKQ63_02305): preprotein translocase subunit SecE [K03073]
  secG (EKQ63_27090): preprotein translocase subunit SecG [K03075]
  secY (EKQ63_02485): preprotein translocase subunit SecY [K03076]
  secY (EKQ63_14495): preprotein translocase subunit SecY [K03076]
  ftsY (EKQ63_20460): fused signal recognition particle receptor [K03110]
  tatA (EKQ63_12270): sec-independent protein translocase protein TatA [K03116]
  tatC (EKQ63_12275): sec-independent protein translocase protein TatC [K03118]
  yajC (EKQ63_23615): preprotein translocase subunit YajC [K03210]
  secDF (EKQ63_23590): SecD/SecF fusion protein [K12257]
